# Nonribosomal peptide structures - Ralstonia pseudosolanacearum RS 476
KEGG pathway rpu01054
Organism: Ralstonia pseudosolanacearum RS 476 (Prokaryotes > Bacteria > Betaproteobacteria > Ralstonia)
The steps and any description are KEGG's general ones. This genome's genes are matched to them by orthology.
Only part of this genome's gene assignments is listed here.
Class: Metabolism > Metabolism of terpenoids and polyketides

[Genes]
- CDC45_01100: aspartate racemase [K01779; EC 5.1.1.13]
